One subsystem of output_orthofinder_from_ec042 (PaulineGHG/aucomana), a genome-scale metabolic model of an organism or community that the file does not name: 5 reactions and 3 genes.

reaction | equation | compartment | EC | gene rule | PMID
pyridoxine kinase | ATP + pyridoxine → H+ + ADP + pyridoxine 5'-phosphate | cytosol | - | (ECIAI1_2476) or (ECIAI1_1688) | -
pyridoxamine 5'-phosphate oxidase | dioxygen + pyridoxine 5'-phosphate → hydrogen peroxide + pyridoxal 5'-phosphate | cytosol | - | ECIAI1_1690 | -
pyridoxine kinase | ATP + pyridoxamine → H+ + ADP + pyridoxamine 5'-phosphate | cytosol | - | (ECIAI1_2476) or (ECIAI1_1688) | -
pyridoxamine 5'-phosphate oxidase | dioxygen + H2O + pyridoxamine 5'-phosphate → ammonium + hydrogen peroxide + pyridoxal 5'-phosphate | cytosol | - | ECIAI1_1690 | -
pyridoxine kinase | pyridoxal + ATP → pyridoxal 5'-phosphate + H+ + ADP | cytosol | - | (ECIAI1_2476) or (ECIAI1_1688) | -

Genes: ECIAI1_1690, ECIAI1_2476, ECIAI1_1688

Subsystem: pyridoxal 5'-phosphate salvage II (plants)